One subsystem of Lactobacillus sp. UMNPBX5 (Tjmoutinho/Lactobacillus), a genome-scale metabolic model of Lactobacillus sp. UMNPBX5: 5 reactions and 6 genes.
The model file names no subsystems; reactions are grouped by the subsystem or pathway that their identifiers have in BiGG, VMH, KEGG or MetaCyc, so a group may be only a fragment of its pathway.

- NAD + Sorbitol <-> NADH + H+ + D-Fructose in the cytosol. D-Glucitol:NAD+ 2-oxidoreductase (EC 1.1.1.124, 1.1.1.138, 1.1.1.14), encoded by 2042042_._3_._peg_._1684 or 2042042_._3_._peg_._603.
- ATP + D-Fructose <-> ADP + H+ + D-fructose-1-phosphate in the cytosol. ATP:D-fructose 1-phosphotransferase (EC 2.7.1.3), encoded by 2042042_._3_._peg_._757.
- ATP + D-fructose-1-phosphate <-> ADP + H+ + D-fructose-1,6-bisphosphate in the cytosol. ATP:D-fructose-1-phosphate 6-phosphotransferase (EC 2.7.1.56), encoded by 2042042_._3_._peg_._643.
- L-Rhamnulose 1-phosphate <-> Glycerone-phosphate + L-Lactaldehyde in the cytosol. L-Rhamnulose-1-phosphate lactaldehyde-lyase (EC 4.1.2.19), encoded by 2042042_._3_._peg_._670.
- D-mannose-6-phosphate <-> D-Mannose1-phosphate in the cytosol. D-Mannose 6-phosphate 1,6-phosphomutase (EC 5.4.2.8), encoded by 2042042_._3_._peg_._491.

Subsystem: Fructose and mannose metabolism